pyrimidine deoxyribonucleosides salvage in an organism or community that the file does not name
Subsystem of output_orthofinder_from_IAI1 (PaulineGHG/aucomana), a genome-scale metabolic model of an organism or community that the file does not name. It holds 4 reactions and 3 genes.

1. cytidine/deoxycytidine deaminase (CYTIDEAM-RXN)
   H+ + 2'-deoxycytidine + H2O → 2'-deoxyuridine + ammonium  (cytosol)
   Genes: UTI89_C2416

2. thymidine kinase/deoxyuridine kinase (DURIDKI-RXN)
   2'-deoxyuridine + ATP → H+ + dUMP + ADP  (cytosol)
   Genes: UTI89_C1436

3. thymidylate synthetase (THYMIDYLATESYN-RXN)
   a 5,10-methylenetetrahydrofolate + dUMP → dTMP + a 7,8-dihydrofolate  (cytosol)
   Genes: UTI89_C3229

4. thymidine kinase/deoxyuridine kinase (THYKI-RXN)
   thymidine + ATP → H+ + dTMP + ADP  (cytosol)
   Genes: UTI89_C1436

Genes: UTI89_C2416, UTI89_C1436, UTI89_C3229